A KEGG organism pathway
Organism: Streptomyces sp. CLI2509 (Prokaryotes > Bacteria > Actinomycetota > Streptomyces)
Derived from the reference map by orthology, which does not show that the pathway is active here.
Only part of this genome's gene assignments is listed here.

Reactions:
- Fumarate <=> (S)-Malate. (S)-Malate <=> Fumarate + H2O (R01082, EC 4.2.1.2). Catalysed by fumarate hydratase, class II: aspA (CAC01_20715).
- 3-Phospho-D-glyceroyl phosphate <=> D-Glyceraldehyde 3-phosphate. D-Glyceraldehyde 3-phosphate + Orthophosphate + NAD+ <=> 3-Phospho-D-glyceroyl phosphate + NADH + H+ (R01061, EC 1.2.1.12). Catalysed by glyceraldehyde 3-phosphate dehydrogenase (phosphorylating): CAC01_17645.

The pathway described above: Carbon metabolism - Streptomyces sp. CLI2509
KEGG pathway stcl01200
Class: Pathway map

Carbon metabolism is the most basic aspect of life. This map presents an overall view of central carbon metabolism, where the number of carbons is shown for each compound denoted by a circle, excluding a cofactor (CoA, CoM, THF, or THMPT) that is replaced by an asterisk. The map contains carbon utilization pathways of glycolysis (map00010), pentose phosphate pathway (map00030), and citrate cycle (map00020), and six known carbon fixation pathways (map00710 and map00720) as well as some pathways of methane metabolism (map00680). The six carbon fixation pathways are: (1) reductive pentose phosphate cycle (Calvin cycle) in plants and cyanobacteria that perform oxygenic photosynthesis, (2) reductive citrate cycle in photosynthetic green sulfur bacteria and some chemolithoautotrophs, (3) 3-hydroxypropionate bi-cycle in photosynthetic green nonsulfur bacteria, two variants of 4-hydroxybutyrate pathways in Crenarchaeota called (4) hydroxypropionate-hydroxybutyrate cycle and (5) dicarboxylate-hydroxybutyrate cycle, and (6) reductive acetyl-CoA pathway in methanogenic bacteria.

Modules complete in this genome:
- Citrate cycle, second carbon oxidation, 2-oxoglutarate => oxaloacetate (M00011)
